One subsystem of iHQW-TK (6) (AlCenme1/SM-GSMM-H.walsbyi), a genome-scale metabolic model of an organism or community that the file does not name: 4 reactions and 1 gene.
The model file names no subsystems; reactions are grouped by the subsystem or pathway that their identifiers have in BiGG, VMH, KEGG or MetaCyc, so a group may be only a fragment of its pathway.

1. Deoxyinosine kinase
   ATP + Deoxyinosine => ADP + DIMP C10H12N4O7P + H+  (cytosol)

2. NAD kinase  dTTP, EC 2.7.1.23
   DTTP + Nicotinamide adenine dinucleotide => DTDP + H+ + Nicotinamide adenine dinucleotide phosphate  (cytosol)

3. Phosphoribosylformylglycinamidine synthase, EC 6.3.5.3
   ATP + N2-Formyl-N1-(5-phospho-D-ribosyl)glycinamide + L-Glutamine + H2O => ADP + 2-(Formamido)-N1-(5-phospho-D-ribosyl)acetamidine + L-Glutamate + 2 H+ + Phosphate  (cytosol)
   Genes: WP_011572337.1

4. Uricase, EC 1.7.3.3
   2 H2O + O2 + Urate => Allantoin + CO2 + Hydrogen peroxide  (cytosol)

Subsystem: Nucleotides and nucleic acids